One subsystem of Path2Models BMID000000140909, a genome-scale metabolic model of Pseudomonas aeruginosa (strain ATCC 15692 / PAO1 / 1C / PRS 101 / LMG 12228): 24 reactions and 43 genes.
The model assigns no subsystems; reactions are grouped by the KEGG pathway of their KEGG reaction, so a group may be only a fragment of its pathway. Arrows are two-way because the pipeline did not curate directions.

1. (S)-3-Hydroxybutanoyl-CoA hydro-lyase, EC 4.2.1.-, 4.2.1.116, 4.2.1.17, 4.2.1.55
   H2O + crotonoyl-CoA(4-) ⇌ (S)-3-hydroxybutanoyl-CoA(4-)  (intracellular)
   Genes: PA1737 or PA1748 or PA1821 or faoA [PA3014] or PA3426 or MetaCyc_GCXG_936_MONOMER or MetaCyc_GCXG_1443_MONOMER or MetaCyc_GCXG_1836_MONOMER or MetaCyc_GCXG_1955_MONOMER or MetaCyc_GCXG_2034_MONOMER or MetaCyc_GCXG_3063_MONOMER or MetaCyc_GCXG_3666_MONOMER or MetaCyc_GCXG_3831_MONOMER
   KEGG R03026

2. (S)-3-Hydroxybutanoyl-CoA:NAD+ oxidoreductase, EC 1.1.1.157, 1.1.1.211, 1.1.1.35
   H(+) + NADH(2-) + acetoacetyl-CoA(4-) ⇌ (S)-3-hydroxybutanoyl-CoA(4-) + NAD(+)  (intracellular)
   Genes: PA1737 or faoA [PA3014] or PA1628 or PA3590 or cdhA [PA5386]
   KEGG R01975

3. 2-oxoadipate dehydrogenase complex, EC 1.2.1.52, 1.2.4.2, 1.8.1.4, 2.3.1.61
   CoA + 2-oxoadipate(2-) + NAD(+) ⇌ NADH(2-) + CO(2) + glutaryl-CoA(5-)  (intracellular)
   Genes: sucA [PA1585]
   KEGG R01933

4. Glutaryl-CoA:(acceptor) 2,3-oxidoreductase (decarboxylating), EC 1.3.8.6, 1.3.99.7
   CO(2) + crotonoyl-CoA(4-) + a reduced electron-transfer flavoprotein ⇌ Electron-transferring flavoprotein + glutaryl-CoA(5-)  (intracellular)
   Genes: gcdH [PA0447]
   KEGG R02488

5. Indole-3-acetaldehyde:NAD+ oxidoreductase, EC 1.2.1.3
   H2O + indole-3-acetaldehyde + NAD(+) ⇌ 2 H(+) + NADH(2-) + indole-3-acetate  (intracellular)
   Genes: PA1027 or exaC [PA1984] or PA4022 or PA4899
   KEGG R02678

6. Indole-3-acetamide amidohydrolase, EC 3.5.1.4
   H2O + indole-3-acetamide ⇌ NH4(+) + indole-3-acetate  (intracellular)
   Genes: PA0202 or PA0704 or amiE [PA3366] or PA4163 or PA4342
   KEGG R03096

7. 5-Hydroxykynurenamine:oxygen oxidoreductase(deaminating)(flavin-containing), EC 1.4.3.4
   H2O + 5-hydroxykynurenamine + dioxygen ⇌ NH4(+) + H2O + hydrogen peroxide + quinoline-4,6-diol  (intracellular)
   Genes: PA0421
   KEGG R04908

8. 3-Hydroxykynurenamine:oxygen oxidoreductase(deaminating)(flavin-containing), EC 1.4.3.4
   dioxygen + 3-Hydroxykynurenamine ⇌ NH4(+) + hydrogen peroxide + quinoline-4,8-diol  (intracellular)
   Genes: PA0421
   KEGG R04907

9. 5-Hydroxytryptamine:oxygen oxidoreductase(deaminating)(flavin-containing), EC 1.4.3.21, 1.4.3.22, 1.4.3.4
   H(+) + H2O + serotonin + dioxygen ⇌ H(+) + (5-hydroxyindol-3-yl)acetaldehyde + NH4(+) + hydrogen peroxide  (intracellular)
   Genes: PA0421
   KEGG R02908

10. 5-Hydroxyindoleacetaldehyde:NAD+ oxidoreductase, EC 1.2.1.3
   2 H(+) + NADH(2-) + (5-hydroxyindol-3-yl)acetate ⇌ (5-hydroxyindol-3-yl)acetaldehyde + H2O + NAD(+)  (intracellular)
   Genes: PA1027 or exaC [PA1984] or PA4022 or PA4899
   KEGG R04903

11. 5-hydroxyindoleacetaldehyde:oxygen oxidoreductase, EC 1.2.3.1
   H(+) + (5-hydroxyindol-3-yl)acetate + hydrogen peroxide ⇌ (5-hydroxyindol-3-yl)acetaldehyde + H2O + dioxygen  (intracellular)
   Genes: PA1027 or exaC [PA1984] or PA4022 or PA4899
   KEGG R04904

12. R02670, EC 1.11.1.21, 1.11.1.6
   2 H(+) + 2 hydrogen peroxide + 2 superoxide + Cinnavalininate ⇌ 2 3-hydroxyanthranilate + 4 dioxygen  (intracellular)
   Genes: katE [PA2147] or katA [PA4236] or katB [PA4613]
   KEGG R02670

13. 3-Hydroxy-L-kynurenine hydrolase, EC 3.7.1.3
   H2O + 3-hydroxy-L-kynurenine zwitterion ⇌ H(+) + L-alanine zwitterion + 3-hydroxyanthranilate  (intracellular)
   Genes: kynU [PA2080] or MetaCyc_GCXG_2293_MONOMER
   KEGG R02668

14. 3-Hydroxyanthranilate:oxygen 3,4-oxidoreductase (decyclizing), EC 1.13.11.6
   H(+) + cis,cis-2-amino-3-(3-oxoprop-1-enyl)but-2-enedioate ⇌ 3-hydroxyanthranilate + dioxygen  (intracellular)
   KEGG R02665

15. L-tryptophan:oxygen 2,3-oxidoreductase (decyclizing), EC 1.13.11.11, 1.13.11.52
   dioxygen + L-tryptophan zwitterion ⇌ N-formyl-L-kynurenine zwitterion  (intracellular)
   Genes: kynA [PA2579]
   KEGG R00678

16. N-Formyl-L-kynurenine amidohydrolase, EC 3.5.1.9
   H(+) + L-kynurenine zwitterion + formate ⇌ N-formyl-L-kynurenine zwitterion + H2O  (intracellular)
   Genes: kynB [PA2081]
   KEGG R01959

17. Formylkynurenine hydrolase, EC 3.7.1.3
   H(+) + N-formylanthranilate + L-alanine zwitterion ⇌ N-formyl-L-kynurenine zwitterion + H2O  (intracellular)
   Genes: kynU [PA2080]
   KEGG R03936

18. Tryptamine:oxygen oxidoreductase(deaminating), EC 1.4.3.21, 1.4.3.22, 1.4.3.4
   H(+) + H2O + dioxygen + tryptaminium ⇌ H(+) + NH4(+) + hydrogen peroxide + indole-3-acetaldehyde  (intracellular)
   Genes: PA0421
   KEGG R02173

19. L-Kynurenine,NADPH:oxygen oxidoreductase (3-hydroxylating), EC 1.14.13.9
   H2O + NADP(+) + 3-hydroxy-L-kynurenine zwitterion ⇌ H(+) + L-kynurenine zwitterion + dioxygen + NADPH  (intracellular)
   KEGG R01960

20. L-Kynurenine hydrolase, EC 3.7.1.3
   H2O + L-kynurenine zwitterion ⇌ H(+) + anthranilate + L-alanine zwitterion  (intracellular)
   Genes: kynU [PA2080] or MetaCyc_GCXG_2293_MONOMER
   KEGG R00987

21. N-Formylanthranilate amidohydrolase, EC 3.5.1.9
   H2O + N-formylanthranilate ⇌ H(+) + anthranilate + formate  (intracellular)
   Genes: kynB [PA2081]
   KEGG R00988

22. Aryl-formylamine amidohydrolase, EC 3.5.1.9
   H2O + 5-hydroxy-N-formylkynurenine ⇌ H(+) + 5-hydroxy-L-kynurenine + formate  (intracellular)
   Genes: kynB [PA2081]
   KEGG R04911

23. Acetyl-CoA:acetyl-CoA C-acetyltransferase, EC 2.3.1.16, 2.3.1.9
   CoA + acetoacetyl-CoA(4-) ⇌ 2 acetyl-CoA(4-)  (intracellular)
   Genes: PA1736 or atoB [PA2001] or PA2553 or PA3589 or PA3925 or PA4785
   KEGG R00238

24. L-Tryptophan:2-oxoglutarate aminotransferase, EC 2.6.1.27
   2-oxoglutarate + L-tryptophan zwitterion ⇌ 3-(indol-3-yl)pyruvate + L-glutamate  (intracellular)
   Genes: MetaCyc_GCXG_1064_MONOMER or MetaCyc_GCXG_3372_MONOMER
   KEGG R00684

Genes: PA1737, faoA, PA1628, PA3590, cdhA, PA1748, PA1821, PA3426, MetaCyc_GCXG_936_MONOMER, MetaCyc_GCXG_1443_MONOMER, MetaCyc_GCXG_1836_MONOMER, MetaCyc_GCXG_1955_MONOMER, MetaCyc_GCXG_2034_MONOMER, MetaCyc_GCXG_3063_MONOMER, MetaCyc_GCXG_3666_MONOMER, MetaCyc_GCXG_3831_MONOMER, PA1736, atoB, PA2553, PA3589, PA3925, PA4785, gcdH, katE, katA, katB, PA0421, kynB, sucA, kynU, MetaCyc_GCXG_2293_MONOMER, kynA, PA1027, exaC, PA4022, PA4899, PA0202, PA0704, amiE, PA4163, PA4342, MetaCyc_GCXG_1064_MONOMER, MetaCyc_GCXG_3372_MONOMER

Subsystem: Tryptophan metabolism